AGORA2 Clostridium perfringens str 13: Steroid metabolism
Organism: Clostridium perfringens str 13
4 reactions and 5 genes.

- Acetyl-CoA + cortisol ⇌ CoA + Hydrocortisone acetate in the cytosol. Acetyl-CoA:cortisol O-acetyltransferase, encoded by epsC.
- 25(S)-trihydroxycoprostanoyl-CoA + NAD+ ⇌ 3a,7a-Dihydroxy-5b-24-oxocholestanoyl-CoA + H+ + NADH in the cytosol. 3alpha,7alpha,24-trihydroxy-5beta-cholestanoyl-CoA oxidoreductase (NAD), encoded by CPE_RS11915.
- 11-deoxycorticosterone ⇌ 20-Hydroxy-3-oxopregn-4-en-21-al in the cytosol. 11-Deoxycorticosterone ketol-isomerase, encoded by WP_011009734.1 or CPE_RS01995.
- 3beta-hydroxyandrost-5-en-17-one 3-sulfate(1-) + H2O → 3beta-hydroxyandrost-5-en-17-one + H+ + sulfate in the cytosol. Steryl-Sulfatase (EC 3.1.6.2), encoded by CPE_RS01520. KEGG R03404; MetaNetX MNXR104605.